A KEGG organism pathway
Organism: Serratia sp. NGAS9 (Prokaryotes > Bacteria > Enterobacteria > Serratia)
Derived from the reference map by orthology, which does not show that the pathway is active here.
Only part of this genome's gene assignments is listed here.

## Reaction sequence 1 (genes listed for only part of it)
1. D-Fructose 6-phosphate <=> D-Mannose 6-phosphate. D-Mannose 6-phosphate <=> D-Fructose 6-phosphate (R00772, EC 5.3.1.8). Catalysed by mannose-6-phosphate isomerase: manA (GUC32_11135).
2. D-Mannose 6-phosphate <=> D-Mannose 1-phosphate (R01818, EC 5.4.2.8). Catalysed by phosphomannomutase: cpsG (GUC32_07575).
3. D-Mannose 1-phosphate => GDP-mannose. Reaction R00885.

## Further reactions
* D-Fructose 6-phosphate => D-Fructose 1,6-bisphosphate. ATP + D-Fructose 6-phosphate <=> ADP + D-Fructose 1,6-bisphosphate (R00756, EC 2.7.1.11). Catalysed by 6-phosphofructokinase 1: pfkA (GUC32_23710).
* D-Fructose 1,6-bisphosphate => D-Fructose 6-phosphate. D-Fructose 1,6-bisphosphate + H2O <=> D-Fructose 6-phosphate + Orthophosphate (R00762, EC 3.1.3.11). Catalysed by fructose-1,6-bisphosphatase II: glpX (GUC32_23670).
* D-Fructose 1,6-bisphosphate <=> D-Glyceraldehyde 3-phosphate. D-Fructose 1,6-bisphosphate <=> Glycerone phosphate + D-Glyceraldehyde 3-phosphate (R01068, EC 4.1.2.13). Catalysed by fructose-bisphosphate aldolase, class II: fbaA (GUC32_20300); fructose-bisphosphate aldolase, class I: fbaB (GUC32_18370).
* D-Glyceraldehyde 3-phosphate <=> Glycerone phosphate (R01015, EC 5.3.1.1). Catalysed by triosephosphate isomerase (TIM): tpiA (GUC32_23700).
* D-Fructose 1-phosphate <=> Glycerone phosphate + D-Glyceraldehyde (R02568, EC 4.1.2.13). Catalysed by fructose-bisphosphate aldolase, class II: fbaA; fructose-bisphosphate aldolase, class I: fbaB.
* D-Fructose 1-phosphate => D-Fructose 1,6-bisphosphate. ATP + D-Fructose 1-phosphate <=> ADP + D-Fructose 1,6-bisphosphate (R13203, EC 2.7.1.56). Catalysed by 1-phosphofructokinase: fruK (GUC32_16540).
* D-Fructose => D-Fructose 1-phosphate. Protein N(pi)-phospho-L-histidine + D-Fructose <=> Protein histidine + D-Fructose 1-phosphate (R03232, EC 2.7.1.202). Catalysed by fructose PTS system EIIBC or EIIC component: fruA (GUC32_16535).
* D-Mannose => D-Mannose 6-phosphate. Protein N(pi)-phospho-L-histidine + D-Mannose <=> Protein histidine + D-Mannose 6-phosphate (R02630, EC 2.7.1.191). Catalysed by mannose PTS system EIIAB component: manX (GUC32_13925); mannose PTS system EIID component: manZ (GUC32_13935).
* D-Sorbitol => Sorbitol 6-phosphate. Protein N(pi)-phospho-L-histidine + D-Sorbitol <=> Protein histidine + Sorbitol 6-phosphate (R05820, EC 2.7.1.198). Catalysed by glucitol/sorbitol PTS system EIIA component: srlB (GUC32_18390); glucitol/sorbitol PTS system EIIB component: srlE (GUC32_18385); glucitol/sorbitol PTS system EIIC component: srlA (GUC32_18380).
* D-Allose => D-Allose 6-phosphate. ATP + D-Allose <=> ADP + D-Allose 6-phosphate (R03576, EC 2.7.1.55). Catalysed by allose kinase: alsK (GUC32_20030).
* D-Allose 6-phosphate <=> D-Allulose 6-phosphate (R09030, EC 5.3.1.6). Catalysed by ribose 5-phosphate isomerase B: rpiB (GUC32_17935).
* D-Mannitol 1-phosphate <=> Mannitol. D-Mannitol 1-phosphate + H2O <=> Mannitol + Orthophosphate (R02167, EC 3.1.3.22). Catalysed by mannitol-1-/sugar-/sorbitol-6-/2-deoxyglucose-6-phosphatase: hxpB (GUC32_10435).

The pathway described above: Fructose and mannose metabolism - Serratia sp. NGAS9
KEGG pathway sern00051
Class: Metabolism > Carbohydrate metabolism

## Modules complete in this genome
* GDP-Man biosynthesis, Fru-6P => GDP-Man (M01000)
